One subsystem of Path2Models BMID000000140721, a genome-scale metabolic model of Shigella flexneri serotype 5b (strain 8401): 10 reactions and 15 genes.
The model assigns no subsystems; reactions are grouped by the KEGG pathway of their KEGG reaction, so a group may be only a fragment of its pathway. Arrows are two-way because the pipeline did not curate directions.

reaction | equation | compartment | EC | gene rule | PMID
5,10-Methylenetetrahydrofolate:glycine hydroxymethyltransferase | (6R)-5,10-methylenetetrahydrofolate + H2O + glycine <-> L-serine + (6S)-5,6,7,8-tetrahydrofolate | intracellular | 2.1.2.1 | SFV_2599 or SFV_2953 or MetaCyc_GHZM_857_MONOMER or MetaCyc_GHZM_2595_MONOMER | -
(5-Glutamyl)-peptide:amino-acid 5-glutamyltransferase | H2O + gamma-Glutamyl-beta-cyanoalanine <-> H(+) + 3-cyano-L-alaninate + L-glutamate | intracellular | 2.3.2.2 | SFV_3450 | -
gamma-Glutamyl-beta-aminopropiononitrile amidohydrolase | H2O + gamma-glutamyl-beta-aminopropiononitrile <-> β-aminopropionitrile + L-glutamate | intracellular | 2.3.2.2 | SFV_3450 | -
RXN-5341.c | H2O + linamarin <-> beta-D-glucose + 2-hydroxy-2-methylpropanenitrile | intracellular | 3.2.1.21 | SFV_2208 | -
RXN-9674.c | beta-D-glucose + (2R)-2-hydroxy-2-methylbutanenitrile <-> lotaustralin + H2O | intracellular | 3.2.1.21 | SFV_2208 | -
RXN-9588.c | H2O + dhurrin <-> beta-D-glucose + (S)-4-hydroxymandelonitrile | intracellular | 3.2.1.-, 3.2.1.21 | SFV_2208 | -
amygdalin beta-glucosidase | H2O + (R)-amygdalin <-> (R)-prunasin + D-glucopyranose | intracellular | 3.2.1.117, 3.2.1.21 | SFV_2208 | -
(R)-Prunasin beta-D-glucohydrolase | H2O + (R)-prunasin <-> mandelonitrile + D-glucopyranose | intracellular | 3.2.1.118, 3.2.1.21 | SFV_2208 | -
L-aspartate:ammonia ligase (AMP-forming) | H(+) + diphosphate(3-) + AMP + L-asparagine zwitterion <-> NH4(+) + ATP + L-aspartate(1-) | intracellular | 6.3.1.1, 6.3.5.4 | SFV_3770 or SFV_0657 or SFV_1450 or SFV_3015 or MetaCyc_GHZM_656_MONOMER or MetaCyc_GHZM_3766_MONOMER | -
L-Asparagine amidohydrolase | NH4(+) + L-aspartate(1-) <-> L-asparagine zwitterion + H2O | intracellular | 3.5.1.1, 3.5.1.38, 3.5.5.4 | SFV_1450 or SFV_3015 or SFV_0657 or SFV_3770 or MetaCyc_GHZM_810_MONOMER or MetaCyc_GHZM_1448_MONOMER or MetaCyc_GHZM_3011_MONOMER | -

Subsystem: Cyanoamino acid metabolism